AGORA 1.03 Tannerella forsythia ATCC 43037: Ubiquinone and other terpenoid-quinone biosynthesis
Organism: Tannerella forsythia ATCC 43037
14 reactions and 15 genes.

1. S-adenosylmethione:2-demthylmenaquinole methyltransferase (menaquinone 8), EC 2.1.1.163
   2-Demethylmenaquinol 8 + S-Adenosyl-L-methionine => S-Adenosyl-L-homocysteine + H+ + Menaquinol 8  (cytosol)
   Genes: 203275.8.peg.2536

2. isochorismate synthase, EC 5.4.4.2
   chorismate <=> Isochorismate  (cytosol)
   Genes: 203275.8.peg.1768 or 203275.8.peg.2764

3. 2-succinyl-5-enolpyruvyl-6-hydroxy-3-cyclohexene-1-carboxylic-acid synthase
   2-Oxoglutarate + H+ + Isochorismate => 2-Succinyl-5-enolpyruvyl-6-hydroxy-3-cyclohexene-1-carboxylate + CO2  (cytosol)
   Genes: 203275.8.peg.1769 or 203275.8.peg.2763

4. 2-octaprenyl-6-methoxyphenol hydroxylase (anaerobic)
   2-Octaprenyl-6-methoxyphenol + 2 ATP + 3 H2O + NAD+ => 2-Octaprenyl-6-methoxy-1,4-benzoquinol + 2 ADP + 3 H+ + NADH + 2 phosphate  (cytosol)

5. 2-Octaprenyl-6-methoxy-benzoquinol methylase, EC 2.1.1.201
   2-Octaprenyl-6-methoxy-1,4-benzoquinol + S-Adenosyl-L-methionine => 2-Octaprenyl-3-methyl-6-methoxy- 1,4-benzoquinol + S-Adenosyl-L-homocysteine + H+  (cytosol)
   Genes: 203275.8.peg.2536

6. 2-Octaprenyl-3-methyl-6-methoxy-1,4-benzoquinol hydroxylase (anaerobic)
   2-Octaprenyl-3-methyl-6-methoxy- 1,4-benzoquinol + 2 ATP + 3 H2O + NAD+ => 2-Octaprenyl-3-methyl-5-hydroxy-6-methoxy-1,4-benzoquinol + 2 ADP + 3 H+ + NADH + 2 phosphate  (cytosol)

7. 3-Dimethylubiquinonol 3-methyltransferase, EC 2.1.1.64
   2-Octaprenyl-3-methyl-5-hydroxy-6-methoxy-1,4-benzoquinol + S-Adenosyl-L-methionine => S-Adenosyl-L-homocysteine + H+ + Ubiquinol-8  (cytosol)

8. 2-Octaprenylphenol hydroxylase (anaerobic)
   2-Octaprenylphenol + 2 ATP + 3 H2O + NAD+ => 2-Octaprenyl-6-hydroxyphenol + 2 ADP + 3 H+ + NADH + 2 phosphate  (cytosol)

9. O-succinylbenzoate-CoA synthase, EC 4.2.1.113
   2-Succinyl-6-hydroxy-2,4-cyclohexadiene-1-carboxylate => H2O + o-Succinylbenzoate  (cytosol)
   Genes: 203275.8.peg.1771 or 203275.8.peg.2761

10. o-succinylbenzoate-CoA ligase, EC 6.2.1.26
   ATP + CoA + o-Succinylbenzoate => AMP + Diphosphate + O-Succinylbenzoyl-CoA  (cytosol)
   Genes: 203275.8.peg.1772 or 203275.8.peg.2760

11. 1,4-dihydroxy-2-naphthoyl-CoA synthase
   H+ + O-Succinylbenzoyl-CoA => 1,4-Dihydroxy-2-naphthoyl-CoA + H2O  (cytosol)
   Genes: 203275.8.peg.1770 or 203275.8.peg.2762

12. 1,4-dihydroxy-2-naphthoyl-CoA hydrolase
   1,4-Dihydroxy-2-naphthoyl-CoA + H2O => CoA + 1,4-Dihydroxy-2-naphthoate + H+  (cytosol)
   Genes: 203275.8.peg.45

13. 1,4-dihydroxy-2-naphthoate octaprenyltransferase
   1,4-Dihydroxy-2-naphthoate + all-trans-Octaprenyl diphosphate => 2-Demethylmenaquinone 8 + CO2 + H+ + Diphosphate  (cytosol)
   Genes: 203275.8.peg.2682

14. naphthoate synthase, EC 4.1.3.36
   O-Succinylbenzoyl-CoA => CoA + 1,4-Dihydroxy-2-naphthoate  (cytosol)
   Genes: g.26084.CDS.1837 or g.26084.CDS.2685